Pantothenate and CoA biosynthesis in Lactobacillus sp. HMSC073D04
Subsystem of Lactobacillus sp. HMSC073D04 (Tjmoutinho/Lactobacillus), a genome-scale metabolic model of Lactobacillus sp. HMSC073D04. It holds 10 reactions and 6 genes.
The model file names no subsystems; reactions are grouped by the subsystem or pathway that their identifiers have in BiGG, VMH, KEGG or MetaCyc, so a group may be only a fragment of its pathway.

- CoA + apo-ACP <-> Adenosine 3-5-bisphosphate + ACP in the cytosol. CoA:apo-[acyl-carrier-protein] pantetheinephosphotransferase (EC 2.7.8.-, 2.7.8.7), encoded by 1739528_._3_._peg_._2732.
- ATP + PAN <-> ADP + H+ + 4-phosphopantothenate in the cytosol. ATP:pantothenate 4'-phosphotransferase (EC 2.7.1.33), encoded by 1739528_._3_._peg_._1183 or 1739528_._3_._peg_._1183.
- CTP + L-Cysteine + 4-phosphopantothenate -> PPi + CMP + 2 H+ + (R)-4'-Phosphopantothenoyl-L-cysteine in the cytosol. (R)-4'-Phosphopantothenate:L-cysteine ligase (EC 6.3.2.5), encoded by 1739528_._3_._peg_._1874.
- ATP + N-Pantothenoylcysteine <-> ADP + H+ + (R)-4'-Phosphopantothenoyl-L-cysteine in the cytosol. ATP:pantothenate 4'-phosphotransferase (EC 2.7.1.33), encoded by 1739528_._3_._peg_._1183.
- H+ + (R)-4'-Phosphopantothenoyl-L-cysteine -> CO2 + Phosphopantetheine in the cytosol. N-[(R)-4'-Phosphopantothenoyl]-L-cysteine carboxy-lyase (EC 4.1.1.36), encoded by 1739528_._3_._peg_._1874 and 1739528_._3_._peg_._1874.
- ATP + Phosphopantetheine <-> PPi + Dephospho-CoA in the cytosol. ATP:pantetheine-4'-phosphate adenylyltransferase (EC 2.7.7.3), encoded by 1739528_._3_._peg_._2557.
- ATP + Dephospho-CoA -> ADP + CoA + H+ in the cytosol. ATP:dephospho-CoA 3'-phosphotransferase (EC 2.7.1.24), encoded by 1739528_._3_._peg_._1962.
- ATP + Pantetheine <-> ADP + H+ + Phosphopantetheine in the cytosol. ATP:pantothenate 4'-phosphotransferase (EC 2.7.1.33, 2.7.1.34), encoded by 1739528_._3_._peg_._1183.
- ATP + L-Cysteine + 4-phosphopantothenate -> PPi + AMP + 2 H+ + (R)-4'-Phosphopantothenoyl-L-cysteine in the cytosol. (R)-4'-Phosphopantothenate:L-cysteine ligase (EC 6.3.2.5, 6.3.2.51), encoded by 1739528_._3_._peg_._1874.
- H2O + 3-Methyl-2-oxobutanoate + 5-10-Methylenetetrahydrofolate <-> Tetrahydrofolate + 2-Dehydropantoate in the cytosol. 5,10-Methylenetetrahydrofolate:3-methyl-2-oxobutanoate hydroxymethyltransferase (EC 2.1.2.11), encoded by 1739528_._3_._peg_._1711.